# Cardiolipin Biosynthesis CL(10:0/10:0/22:0/i-22:0) (SMP0175571, PW177263)

Organism: Homo sapiens
Category: Metabolite Pathway / Metabolic

## Description
Cardiolipin (CL) is an important component of the inner mitochondrial membrane where it constitutes about 20% of the total lipid composition. It is essential for the optimal function of numerous enzymes that are involved in mitochondrial energy metabolism (Wikipedia). Cardiolipin biosynthesis occurs mainly in the mitochondria, but there also exists an alternative synthesis route for CDP-diacylglycerol that takes place in the endoplasmic reticulum. This second route may supplement this pathway. All membrane-localized enzymes are coloured dark green in the image. First, dihydroxyacetone phosphate (or glycerone phosphate) from glycolysis is used by the cytosolic enzyme glycerol-3-phosphate dehydrogenase [NAD(+)] to synthesize sn-glycerol 3-phosphate. Second, the mitochondrial outer membrane enzyme glycerol-3-phosphate acyltransferase esterifies an acyl-group to the sn-1 position of sn-glycerol 3-phosphate to form 1-acyl-sn-glycerol 3-phosphate (lysophosphatidic acid or LPA). Third, the enzyme 1-acyl-sn-glycerol-3-phosphate acyltransferase converts LPA into phosphatidic acid (PA or 1,2-diacyl-sn-glycerol 3-phosphate) by esterifying an acyl-group to the sn-2 position of the glycerol backbone. PA is then transferred to the inner mitochondrial membrane to continue cardiolipin synthesis. Fourth, magnesium-dependent phosphatidate cytidylyltransferase catalyzes the conversion of PA into CDP-diacylglycerol. Fifth, CDP-diacylglycerol--glycerol-3-phosphate 3-phosphatidyltransferase synthesizes phosphatidylglycerophosphate (PGP). Sixth, phosphatidylglycerophosphatase and protein-tyrosine phosphatase dephosphorylates PGP to form phosphatidylglycerol (PG). Last, cardiolipin synthase catalyzes the synthesis of cardiolipin by transferring a phosphatidyl group from a second CDP-diacylglycerol to PG. It requires a divalent metal cation cofactor.

## References
PMID 16678169, PMID 21173190, PMID 22409430, PMID 18238778, PMID 24549054, PMID 7772607, PMID 14702039, PMID 17974005